KBase model GCF_000025305.1: Folate biosynthesis
Organism: Acidaminococcus fermentans DSM 20731
13 reactions and 6 genes.
The model file names no subsystems; reactions are grouped by the subsystem or pathway that their identifiers have in BiGG, VMH, KEGG or MetaCyc, so a group may be only a fragment of its pathway.

1. chorismate:L-glutamine aminotransferase (rxn01257_c0), EC 2.6.1.85
   L-Glutamine + Chorismate <=> L-Glutamate + ADC  (cytosol)
   Genes: ACFER_RS01495 or ACFER_RS01495

2. 7,8-dihydropteroate:L-glutamate ligase (ADP-forming) (rxn01603_c0), EC 6.3.2.12, 6.3.2.17
   ATP + L-Glutamate + Dihydropteroate => ADP + Phosphate + H+ + Dihydrofolate  (cytosol)
   Genes: ACFER_RS02110

3. Tetrahydrofolate:L-glutamate gamma-ligase (ADP-forming) (rxn00689_c0), EC 6.3.2.17
   ATP + L-Glutamate + Tetrahydrofolate => ADP + Phosphate + H+ + THF-L-glutamate  (cytosol)
   Genes: ACFER_RS02110

4. 4-amino-4-deoxychorismate pyruvate-lyase (rxn03841_c0), EC 4.1.3.38
   ADC => Pyruvate + H+ + ABEE  (cytosol)

5. 2-amino-4-hydroxy-6-hydroxymethyl-7,8-dihydropteridine-diphosphate:4-aminobenzoate 2-amino-4-hydroxydihydropteridine-6-methenyltransferase (rxn02201_c0), EC 2.5.1.15
   ABEE + 2-Amino-4-hydroxy-6-hydroxymethyl-7-8-dihydropteridinediphosphate => PPi + H+ + Dihydropteroate  (cytosol)
   Genes: folP [ACFER_RS06250]

6. 2-amino-4-hydroxy-6-hydroxymethyl-7,8-dihydropteridine:4-aminobenzoate 2-amino-4-hydroxydihydropteridine-6-methenyltransferase (rxn02200_c0), EC 2.5.1.15
   ABEE + 6-hydroxymethyl dihydropterin <=> H2O + Dihydropteroate  (cytosol)
   Genes: folP [ACFER_RS06250]

7. GTP 8,9-hydrolase (rxn00302_c0), EC 3.5.4.16
   H2O + GTP => Formamidopyrimidine nucleoside triphosphate  (cytosol)
   Genes: folE2 [ACFER_RS06255]

8. formamidopyrimidine nucleoside triphosphate amidohydrolase (rxn03419_c0), EC 3.5.4.16
   H2O + Formamidopyrimidine nucleoside triphosphate <=> Formate + H+ + 2,5-Diaminopyrimidine nucleoside triphosphate  (cytosol)
   Genes: folE2 [ACFER_RS06255]

9. 2,5-Diaminopyrimidine nucleoside triphosphate mutase (rxn03421_c0), EC 3.5.4.16
   2,5-Diaminopyrimidine nucleoside triphosphate <=> 2,5-Diamino-6-(5'-triphosphoryl-3',4'-trihydroxy-2'-oxopentyl)- amino-4-oxopyrimidine  (cytosol)
   Genes: folE2 [ACFER_RS06255]

10. 2-Amino-4-hydroxy-6-(erythro-1,2,3-trihydroxypropyl) dihydropteridine triphosphate hydrolase (rxn03174_c0), EC 3.5.4.16
   2,5-Diamino-6-(5'-triphosphoryl-3',4'-trihydroxy-2'-oxopentyl)- amino-4-oxopyrimidine => H2O + 7,8-Dihydroneopterin 3'-triphosphate  (cytosol)
   Genes: folE2 [ACFER_RS06255]

11. 2-Amino-4-hydroxy-6-(erythro-1,2,3-trihydroxypropyl) dihydropteridine triphosphate phosphohydrolase (alkaline optimum) (rxn03167_c0), EC 3.1.3.1
   3 H2O + 7,8-Dihydroneopterin 3'-triphosphate => 3 Phosphate + 3 H+ + Dihydroneopterin  (cytosol)
   Genes: ACFER_RS09640

12. 2-amino-4-hydroxy-6-(D-erythro-1,2,3-trihydroxypropyl)-7,8-dihydropteridine glycolaldehyde-lyase (rxn02504_c0), EC 4.1.2.25
   Dihydroneopterin => Glycolaldehyde + 6-hydroxymethyl dihydropterin  (cytosol)

13. ATP:2-amino-4-hydroxy-6-hydroxymethyl-7,8-dihydropteridine 6'-pyrophosphotransferase (rxn02503_c0), EC 2.7.6.3
   ATP + 6-hydroxymethyl dihydropterin <=> AMP + H+ + 2-Amino-4-hydroxy-6-hydroxymethyl-7-8-dihydropteridinediphosphate  (cytosol)
   Genes: folK [ACFER_RS06245]